One subsystem of AGORA2 Salmonella enterica subsp enterica serovar Saintpaul str SARA23, a genome-scale metabolic model of Salmonella enterica subsp enterica serovar Saintpaul str SARA23, version 2.01: 9 reactions and 16 genes.

1. 2-Dehydro-3-deoxy-L-arabinonate hydro-lyase, EC 4.2.1.43
   2-Dehydro-3-deoxy-L-pentonate => 2,5-Dioxopentanoate + Water  (cytosol)
   Genes: WP_000048159.1 or SESPA_RS18735

2. L-ascorbate 6-phosphate lactonase, EC 3.1.1.-
   L-ascorbate-6-phosphate + Water => 3-keto-L-gulonate-6-phosphate + proton  (cytosol)
   Genes: SESPA_RS07940

3. galactarate dehydratase, EC 4.2.1.42
   D-Galactarate => 5-Dehydro-4-deoxy-D-glucarate + Water  (cytosol)
   Genes: (WP_000739136.1 or SESPA_RS23635) or (WP_000822145.1 or SESPA_RS18675 or SESPA_RS26820 or WP_000697838.1)

4. 5-Dehydro-4-deoxy-D-glucarate hydro-lyase (decarboxylating), irreversible
   5-Dehydro-4-deoxy-D-glucarate + proton => 2,5-Dioxopentanoate + Carbon dioxide + Water  (cytosol)
   Genes: WP_000565905.1

5. 5-dehydro-4-deoxyglucarate aldolase, EC 4.1.2.20
   5-Dehydro-4-deoxy-D-glucarate => 2-Hydroxy-3-oxopropanoate + Pyruvate  (cytosol)
   Genes: SESPA_RS23630

6. 2-dehydro-3-deoxyglucarate aldolase (EC 4.1.2.20)
   2-Hydroxy-3-oxopropanoate + Pyruvate <=> 2-Dehydro-3-deoxy-D-glucarate  (cytosol)
   Genes: SESPA_RS23630

7. glucarate dehydratase, EC 4.2.1.40
   D-glucarate(2-) => 5-Dehydro-4-deoxy-D-glucarate + Water  (cytosol)
   Genes: (WP_015690791.1 or WP_000107113.1 or SESPA_RS22265) or WP_000282953.1

8. D-glucarate hydro-lyase, EC 4.2.1.40
   D-glucarate(2-) => 2-Dehydro-3-deoxy-D-glucarate + Water  (cytosol)
   Genes: (SESPA_RS22265 or WP_000107113.1 or WP_015690791.1) or WP_000282953.1

9. L-Gulono-1,4-lactone lactonohydrolase
   L-gulono-1,4-lactone + Water <=> L-gulonate + proton  (cytosol)
   Genes: WP_000560527.1

Genes: WP_000048159.1, SESPA_RS18735, SESPA_RS23630, SESPA_RS07940, WP_000565905.1, WP_000739136.1, SESPA_RS23635, WP_000822145.1, SESPA_RS18675, SESPA_RS26820, WP_000697838.1, WP_015690791.1, WP_000107113.1, SESPA_RS22265, WP_000282953.1, WP_000560527.1

Subsystem: Ascorbate and aldarate metabolism